One subsystem of 1129792.0 (lanl/friendlyNets), a genome-scale metabolic model of Weissella oryzae: 3 reactions and 1 gene.
The model file names no subsystems; reactions are grouped by the subsystem or pathway that their identifiers have in BiGG, VMH, KEGG or MetaCyc, so a group may be only a fragment of its pathway.

reaction | equation | compartment | EC | gene rule | PMID
Biotin:CoA ligase (AMP-forming) | BIOT + ATP -> PPi + Biotinyl-5-AMP | cytosol | 6.2.1.11, 6.3.4.10, 6.3.4.11 | GAK30899.1 | -
Biotinyl-5'-AMP:apo-[carboxylase] ligase (AMP-forming) | Biotinyl-5-AMP + Apo-[carboxylase] <-> AMP + H+ + Holo-[carboxylase] | cytosol | 6.3.4.10, 6.3.4.11, 6.3.4.15 | GAK30899.1 | -
S-Adenosyl-L-methionine:8-amino-7-oxononanoate aminotransferase | 8-Amino-7-oxononanoate + S-Adenosyl-L-methionine -> 7-8-Diaminononanoate + S-Adenosyl-4-methylthio-2-oxobutanoate | cytosol | 2.6.1.62 | - | -

Subsystem: Biotin metabolism